MetaCyc:thiazole component of thiamine diphosphate biosynthesis III in Arabidopsis thaliana
Subsystem of Model Exported from COBRA Toolbox (emilpaulitz/PCM), a genome-scale metabolic model of Arabidopsis thaliana. It holds 3 reactions and 1 gene.

- NAD+ + Glycine + H+, proton + [Protein]-L-cysteine -> 3 H2O, water + ADP-5-ethyl-4-methylthiazole-2-carboxylate + Nicotinamide + [Protein]-dehydroalanine in the chloroplast. NAD+:glycine ADP-D-ribosyltransferase (dehydroalanine-producing) (EC 2.4.2.60), encoded by THI1 [At5g54770]. KEGG R10685; MetaNetX MNXR139808.
- H2O, water + ADP-5-ethyl-4-methylthiazole-2-carboxylate <-> Adenosine 5-monophosphate + 2 H+, proton + 2-(2-Carboxy-4-methylthiazol-5-yl)ethyl phosphate in the chloroplast. R10711, encoded by THI1 [At5g54770]. KEGG R10711; MetaNetX MNXR139812.
- H+, proton + Hydrosulfide + [Protein]-dehydroalanine -> [Protein]-L-cysteine in the chloroplast. unknown reaction; added to make thiamine phostphate biosynthesis possible, no gene assigned.